Metabolic pathways - Mycobacterium tuberculosis variant bovis BCG Tokyo 172 (part 7 of 8)
KEGG pathway mbt01100
Organism: Mycobacterium tuberculosis variant bovis BCG Tokyo 172 (Prokaryotes > Bacteria > Actinomycetota > Mycobacterium)
The steps and any description are KEGG's general ones. This genome's genes are matched to them by orthology.

Further reactions:
* Chitobiose <=> N-Acetyl-D-glucosamine. Chitobiose + H2O <=> 2 N-Acetyl-D-glucosamine (R00022, EC 3.2.1.52). Catalysed by beta-N-acetylhexosaminidase: lpqI (JTY_0244).
* Uroporphyrinogen I <=> Coproporphyrinogen I. Uroporphyrinogen I <=> Coproporphyrinogen I + 4 CO2 (R04972, EC 4.1.1.37). Catalysed by uroporphyrinogen decarboxylase: hemE.
* Protoporphyrin <=> Magnesium protoporphyrin. ATP + Protoporphyrin + Magnesium cation + H2O <=> ADP + Orthophosphate + Magnesium protoporphyrin + 2 H+ (R03877, EC 6.6.1.1). Catalysed by magnesium chelatase subunit D: JTY_2865; magnesium chelatase subunit I: JTY_0982.
* Heme <=> Heme O. Heme + H2O + trans,trans-Farnesyl diphosphate <=> Heme O + Diphosphate (R07411, EC 2.5.1.141). Catalysed by heme o synthase: ctaB (JTY_1487).
* Heme O <=> Heme A. Heme O + H2O + 2 Acceptor <=> Heme A + 2 Reduced acceptor (R07412, EC 1.17.99.9). Catalysed by heme a synthase: JTY_1492.
* Hydroxyproline <=> L-1-Pyrroline-3-hydroxy-5-carboxylate. Hydroxyproline + NAD+ <=> L-1-Pyrroline-3-hydroxy-5-carboxylate + NADH + H+ (R03291, EC 1.5.1.2). Catalysed by pyrroline-5-carboxylate reductase: proC.
* Hydroxyproline <=> L-1-Pyrroline-3-hydroxy-5-carboxylate. Hydroxyproline + NADP+ <=> L-1-Pyrroline-3-hydroxy-5-carboxylate + NADPH + H+ (R03293, EC 1.5.1.2). Catalysed by pyrroline-5-carboxylate reductase: proC.
* alpha-D-Ribose 1-phosphate <=> D-Ribose 5-phosphate (R01057, EC 5.4.2.2). Catalysed by phosphoglucomutase: pgmA.
* UMP <=> UTP. UTP + H2O <=> UMP + Diphosphate (R00662, EC 3.6.1.9, 3.6.1.-). Catalysed by nucleoside triphosphate diphosphatase: JTY_1050; nucleoside triphosphate pyrophosphatase: JTY_3307.
* UMP <=> Uracil. UMP + Diphosphate <=> Uracil + 5-Phospho-alpha-D-ribose 1-diphosphate (R00966, EC 2.4.2.9). Catalysed by uracil phosphoribosyltransferase: upp_1 (JTY_3334), upp_2 (JTY_3354), upp_3 (JTY_3374); pyrimidine operon attenuation protein / uracil phosphoribosyltransferase: pyrR (JTY_1415).
* Thiamin diphosphate <=> Thiamin monophosphate. Thiamin diphosphate + H2O <=> Thiamin monophosphate + Orthophosphate (R00615, EC 3.6.1.-). Catalysed by ribosome biogenesis GTPase / thiamine phosphate phosphatase: JTY_3253.
* Thiamin diphosphate <=> Thiamin triphosphate. Thiamin diphosphate + ADP <=> Thiamin triphosphate + AMP (R11319, EC 2.7.4.3). Catalysed by adenylate kinase: adk.
* 1-Phosphatidyl-D-myo-inositol <=> Inositol 1-phosphate. 1-Phosphatidyl-D-myo-inositol + H2O <=> Inositol 1-phosphate + 1,2-Diacyl-sn-glycerol (R03332, EC 3.1.4.3). Catalysed by phospholipase C: plcD (JTY_1769).
* Inositol 1-phosphate <=> myo-Inositol. Inositol 1-phosphate + H2O <=> myo-Inositol + Orthophosphate (R01185, EC 3.1.3.25). Catalysed by myo-inositol-1(or 4)-monophosphatase: impA, suhB.
* 1-Phosphatidyl-D-myo-inositol <=> Phosphatidyl-myo-inositol monomannoside. GDP-D-mannose + 1-Phosphatidyl-D-myo-inositol <=> GDP + Phosphatidyl-myo-inositol monomannoside (R12038, EC 2.4.1.345). Catalysed by phosphatidyl-myo-inositol alpha-mannosyltransferase: pimA (JTY_2629).
* Phosphatidyl-myo-inositol monomannoside <=> Triacylated phosphatidyl-myo-inositol monomannoside. Acyl-CoA + Phosphatidyl-myo-inositol monomannoside <=> CoA + Triacylated phosphatidyl-myo-inositol monomannoside (R12039, EC 2.3.1.265). Catalysed by phosphatidylinositol dimannoside acyltransferase: JTY_2630.
* Triacylated phosphatidyl-myo-inositol monomannoside <=> Triacylated phosphatidyl-myo-inositol dimannoside. GDP-D-mannose + Triacylated phosphatidyl-myo-inositol monomannoside <=> GDP + Triacylated phosphatidyl-myo-inositol dimannoside (R12041, EC 2.4.1.346). Catalysed by phosphatidyl-myo-inositol dimannoside synthase: JTY_2198.
* Triacylated phosphatidyl-myo-inositol dimannoside <=> Triacylated phosphatidyl-myo-inositol trimannoside. GDP-D-mannose + Triacylated phosphatidyl-myo-inositol dimannoside <=> GDP + Triacylated phosphatidyl-myo-inositol trimannoside (R11994, EC 2.4.1.-). Catalysed by alpha-1,6-mannosyltransferase: JTY_1770.
* Phosphatidyl-myo-inositol monomannoside <=> Phosphatidyl-myo-inositol dimannoside. GDP-D-mannose + Phosphatidyl-myo-inositol monomannoside <=> GDP + Phosphatidyl-myo-inositol dimannoside (R12040, EC 2.4.1.346). Catalysed by phosphatidyl-myo-inositol dimannoside synthase: JTY_2198.
* Phosphatidyl-myo-inositol dimannoside <=> Triacylated phosphatidyl-myo-inositol dimannoside. Acyl-CoA + Phosphatidyl-myo-inositol dimannoside <=> CoA + Triacylated phosphatidyl-myo-inositol dimannoside (R12042, EC 2.3.1.265). Catalysed by phosphatidylinositol dimannoside acyltransferase: JTY_2630.
* 2-Polyprenyl-6-methoxy-1,4-benzoquinone <=> 2-Polyprenyl-3-methyl-6-methoxy-1,4-benzoquinone. 2-Polyprenyl-6-methoxy-1,4-benzoquinone + S-Adenosyl-L-methionine <=> 2-Polyprenyl-3-methyl-6-methoxy-1,4-benzoquinone + S-Adenosyl-L-homocysteine (R08774). Catalysed by demethylmenaquinone methyltransferase / 2-methoxy-6-polyprenyl-1,4-benzoquinol methylase: ubiE.
* Links Ubiquinol and Ubiquinone. 2 Ubiquinol + Oxygen + 4 H+ <=> 2 Ubiquinone + 2 H2O + 4 H+ (R11325, EC 7.1.1.7). Catalysed by cytochrome bd ubiquinol oxidase subunit I: cydA (JTY_1636); cytochrome bd ubiquinol oxidase subunit II: cydB (JTY_1635).
* L-Homocysteine <=> L-Methionine. S-Methyl-L-methionine + L-Homocysteine <=> 2 L-Methionine (R11063, EC 2.1.1.10). Catalysed by homocysteine S-methyltransferase: mmuM (JTY_2472).
* meso-2,6-Diaminoheptanedioate <=> UDP-N-acetylmuramoyl-L-alanyl-gamma-D-glutamyl-meso-2,6-diaminopimelate. ATP + UDP-N-acetylmuramoyl-L-alanyl-D-glutamate + meso-2,6-Diaminoheptanedioate <=> ADP + Orthophosphate + UDP-N-acetylmuramoyl-L-alanyl-gamma-D-glutamyl-meso-2,6-diaminopimelate (R02788, EC 6.3.2.13). Catalysed by UDP-N-acetylmuramoyl-L-alanyl-D-glutamate--2,6-diaminopimelate ligase: murE (JTY_2169).
* UDP-N-acetylmuramoyl-L-alanyl-gamma-D-glutamyl-meso-2,6-diaminopimelate <=> UDP-N-acetylmuramoyl-L-alanyl-D-glutamyl-6-carboxy-L-lysyl-D-alanyl-D-alanine. ATP + UDP-N-acetylmuramoyl-L-alanyl-gamma-D-glutamyl-meso-2,6-diaminopimelate + D-Alanyl-D-alanine <=> ADP + Orthophosphate + UDP-N-acetylmuramoyl-L-alanyl-D-glutamyl-6-carboxy-L-lysyl-D-alanyl-D-alanine (R04617, EC 6.3.2.10). Catalysed by UDP-N-acetylmuramoyl-tripeptide--D-alanyl-D-alanine ligase: murF (JTY_2168).
* UDP-N-acetylmuramoyl-L-alanyl-D-glutamyl-6-carboxy-L-lysyl-D-alanyl-D-alanine <=> Undecaprenyl-diphospho-N-acetylmuramoyl-L-alanyl-D-glutamyl-meso-2,6-diaminopimeloyl-D-alanyl-D-alanine. UDP-N-acetylmuramoyl-L-alanyl-D-glutamyl-6-carboxy-L-lysyl-D-alanyl-D-alanine + di-trans,poly-cis-Undecaprenyl phosphate <=> UMP + Undecaprenyl-diphospho-N-acetylmuramoyl-L-alanyl-D-glutamyl-meso-2,6-diaminopimeloyl-D-alanyl-D-alanine (R05630, EC 2.7.8.13). Catalysed by phospho-N-acetylmuramoyl-pentapeptide-transferase: mraY (JTY_2167).
* Undecaprenyl-diphospho-N-acetylmuramoyl-L-alanyl-D-glutamyl-meso-2,6-diaminopimeloyl-D-alanyl-D-alanine <=> Undecaprenyl-diphospho-N-acetylmuramoyl-(N-acetylglucosamine)-L-alanyl-D-glutamyl-meso-2,6-diaminopimeloyl-D-alanyl-D-alanine. Undecaprenyl-diphospho-N-acetylmuramoyl-L-alanyl-D-glutamyl-meso-2,6-diaminopimeloyl-D-alanyl-D-alanine + UDP-N-acetyl-alpha-D-glucosamine <=> Undecaprenyl-diphospho-N-acetylmuramoyl-(N-acetylglucosamine)-L-alanyl-D-glutamyl-meso-2,6-diaminopimeloyl-D-alanyl-D-alanine + UDP (R05032, EC 2.4.1.227). Catalysed by UDP-N-acetylglucosamine--N-acetylmuramyl-(pentapeptide) pyrophosphoryl-undecaprenol N-acetylglucosamine transferase: murG (JTY_2164).
* UDP-glucose <=> D-Glucose 1-phosphate. UDP-glucose + H2O <=> UMP + D-Glucose 1-phosphate (R00287, EC 3.6.1.9). Catalysed by nucleoside triphosphate diphosphatase: JTY_1050.
* Sucrose <=> D-Glucose + D-Fructose. Sucrose + H2O <=> D-Fructose + D-Glucose (R00801, EC 3.2.1.20). Catalysed by alpha-glucosidase: aglA (JTY_2485).
* alpha,alpha-Trehalose <=> D-Glucose. alpha,alpha-Trehalose + H2O <=> 2 D-Glucose (R00010, EC 3.2.1.28). Catalysed by alpha,alpha-trehalase: JTY_2412.
* UDP-glucose <=> alpha,alpha'-Trehalose 6-phosphate. UDP-glucose + alpha-D-Glucose 6-phosphate <=> UDP + alpha,alpha'-Trehalose 6-phosphate (R02737, EC 2.4.1.15). Catalysed by trehalose 6-phosphate synthase: otsA (JTY_3554).
* alpha,alpha'-Trehalose 6-phosphate <=> alpha,alpha-Trehalose. alpha,alpha'-Trehalose 6-phosphate + H2O <=> alpha,alpha-Trehalose + Orthophosphate (R02778, EC 3.1.3.12). Catalysed by trehalose 6-phosphate phosphatase: otsB2 (JTY_3444).
* Cellobiose <=> D-Glucose. Cellobiose + H2O <=> 2 D-Glucose (R00306, EC 3.2.1.21). Catalysed by beta-glucosidase: bglS.
* Cellulose <=> Cellodextrin. Cellulose + H2O <=> Cellulose + Cellodextrin (R11307, EC 3.2.1.4). Catalysed by endoglucanase: celA1 (JTY_0063), celA2a (JTY_1122), celA2b (JTY_1123).
* Cellodextrin <=> Cellobiose. Cellodextrin + (n-2) H2O <=> (n-2) D-Glucose + Cellobiose (R02887, EC 3.2.1.21). Catalysed by beta-glucosidase: bglS.
* Cellodextrin <=> Cellobiose (R11308, EC 3.2.1.4). Catalysed by endoglucanase: celA1, celA2a, celA2b.
* beta-D-Glucoside <=> D-Glucose. beta-D-Glucoside + H2O <=> D-Glucose + ROH (R03527, EC 3.2.1.21). Catalysed by beta-glucosidase: bglS.
* D-Glucuronolactone <=> D-Glucarate. D-Glucuronolactone + NAD+ + 2 H2O <=> D-Glucarate + NADH + H+ (R02957, EC 1.2.1.3). Catalysed by aldehyde dehydrogenase (NAD+): JTY_0153, JTY_0228, aldA.
* O-Succinyl-L-homoserine <=> 2-Oxobutanoate. O-Succinyl-L-homoserine + H2O <=> 2-Oxobutanoate + Succinate + Ammonia (R00999, EC 2.5.1.48). Catalysed by cystathionine gamma-synthase: metB.
* O-Succinyl-L-homoserine <=> L-Homocysteine. O-Succinyl-L-homoserine + Hydrogen sulfide <=> L-Homocysteine + Succinate (R01288, EC 2.5.1.48, 2.5.1.-). Catalysed by cystathionine gamma-synthase: metB; O-succinylhomoserine sulfhydrylase: metZ (JTY_0398).
* Indole-3-acetaldehyde <=> Indole-3-acetate. Indole-3-acetaldehyde + NAD+ + H2O <=> Indole-3-acetate + NADH + H+ (R02678, EC 1.2.1.3). Catalysed by aldehyde dehydrogenase (NAD+): JTY_0153, JTY_0228, aldA.
* (Indol-3-yl)acetamide <=> Indole-3-acetate. (Indol-3-yl)acetamide + H2O <=> Indole-3-acetate + Ammonia (R03096, EC 3.5.1.4). Catalysed by amidase: amiB2, amiA2, amiC, JTY_3194, amiD.
* 3-Hydroxyanthranilate <=> Cinnavalininate. 2 3-Hydroxyanthranilate + 4 Oxygen <=> Cinnavalininate + 2 Superoxide + 2 Hydrogen peroxide + 2 H+ (R02670, EC 1.11.1.21). Catalysed by catalase-peroxidase: katG.
* Nicotinate D-ribonucleotide <=> Nicotinate. Nicotinate D-ribonucleotide + Diphosphate + ADP + Orthophosphate <=> Nicotinate + 5-Phospho-alpha-D-ribose 1-diphosphate + ATP + H2O + H+ (R01724, EC 6.3.4.21). Catalysed by nicotinate phosphoribosyltransferase: JTY_0588, JTY_1366.
* Nicotinate <=> Nicotinamide. Nicotinamide + H2O <=> Nicotinate + Ammonia (R01268, EC 3.5.1.19). Catalysed by nicotinamidase/pyrazinamidase: pncA (JTY_2057).
* Nicotinate D-ribonucleotide <=> Deamino-NAD+. Deamino-NAD+ + H2O <=> AMP + Nicotinate D-ribonucleotide (R03004, EC 3.6.1.22, 3.6.1.9). Catalysed by NAD+ diphosphatase: nudC (JTY_3219); nucleoside triphosphate diphosphatase: JTY_1050.
* Nicotinate D-ribonucleoside <=> Nicotinate. Nicotinate D-ribonucleoside + Orthophosphate <=> Nicotinate + alpha-D-Ribose 1-phosphate + H+ (R02295, EC 2.4.2.1). Catalysed by purine-nucleoside phosphorylase: deoD_1, deoD_2, deoD_3.
* NAD+ <=> NADP+. ATP + NAD+ <=> ADP + NADP+ (R00104, EC 2.7.1.23). Catalysed by NAD+ kinase: ppnK (JTY_1708).
* NAD+ <=> NADP+. NADPH + NAD+ <=> NADP+ + NADH (R00112, EC 1.6.1.1). Catalysed by NAD(P) transhydrogenase: sthA (JTY_2720).
* NAD+ <=> Nicotinamide. NAD+ + Histone N6-acetyl-L-lysine + H2O <=> Nicotinamide + Histone-L-lysine + O-Acetyl-ADP-ribose + H+ (R10633, EC 2.3.1.286). Catalysed by NAD-dependent protein deacetylase/lipoamidase: JTY_1185.
* NAD+ <=> Nicotinamide. NAD+ + Protein N6-acetyl-L-lysine + H2O <=> Nicotinamide + Protein lysine + O-Acetyl-ADP-ribose + H+ (R10634, EC 2.3.1.286). Catalysed by NAD-dependent protein deacetylase/lipoamidase: JTY_1185.
* NAD+ <=> NADP+. NADPH + NAD+ + H+ <=> NADP+ + NADH + H+ (R13176, EC 7.1.1.1). Catalysed by proton-translocating NAD(P)+ transhydrogenase subunit alpha: pntAa (JTY_0161), pntAb (JTY_0162); proton-translocating NAD(P)+ transhydrogenase subunit beta: pntB (JTY_0163).
* dGDP <=> dGTP. dGTP + Pyruvate <=> dGDP + Phosphoenolpyruvate (R01858, EC 2.7.1.40). Catalysed by pyruvate kinase: pykA.
* dGDP <=> dGMP. ATP + dGMP <=> ADP + dGDP (R02090, EC 2.7.4.8). Catalysed by guanylate kinase: gmk.
* dCDP <=> dCMP. ATP + dCMP <=> ADP + dCDP (R01665, EC 2.7.4.25). Catalysed by CMP/dCMP kinase: cmk.
* Links Enzyme N6-(lipoyl)lysine + 4-Methyl-2-oxopentanoate and [Dihydrolipoyllysine-residue (2-methylpropanoyl)transferase] S-(3-methylbutanoyl)dihydrolipoyllysine. 4-Methyl-2-oxopentanoate + Enzyme N6-(lipoyl)lysine <=> [Dihydrolipoyllysine-residue (2-methylpropanoyl)transferase] S-(3-methylbutanoyl)dihydrolipoyllysine + CO2 (R01702, EC 1.2.4.4). Catalysed by 2-oxoisovalerate dehydrogenase E1 component subunit alpha: pdhA; 2-oxoisovalerate dehydrogenase E1 component subunit beta: pdhB.
* L-Alanine <=> Pyruvate. L-Alanine + NAD+ + H2O <=> Pyruvate + Ammonia + NADH + H+ (R00396, EC 1.4.1.1). Catalysed by alanine dehydrogenase: aldB (JTY_2792).
* L-Alanine <=> D-Alanine (R00401, EC 5.1.1.1). Catalysed by alanine racemase: alr (JTY_3493).
* Formyl-CoA <=> Oxalyl-CoA. Oxalyl-CoA <=> Formyl-CoA + CO2 (R01908, EC 4.1.1.8). Catalysed by oxalyl-CoA decarboxylase: oxcA (JTY_0122).
* L-Citrulline <=> L-Arginine. L-Arginine + H2O <=> L-Citrulline + Ammonia (R00552, EC 3.5.3.6). Catalysed by arginine deiminase: arcA (JTY_1030).
* 4-Guanidinobutanamide <=> 4-Guanidinobutanoate. 4-Guanidinobutanamide + H2O <=> 4-Guanidinobutanoate + Ammonia (R03180, EC 3.5.1.4). Catalysed by amidase: amiB2, amiA2, amiC, JTY_3194, amiD.
* D-Arginine <=> 5-Guanidino-2-oxopentanoate. D-Arginine + H2O + Oxygen <=> 5-Guanidino-2-oxopentanoate + Ammonia + Hydrogen peroxide (R02923, EC 1.4.3.3). Catalysed by D-amino-acid oxidase: aao.
* Indole <=> L-Tryptophan. L-Serine + Indole <=> L-Tryptophan + H2O (R00674, EC 4.2.1.20). Catalysed by tryptophan synthase alpha chain: trpA; tryptophan synthase beta chain: trpB.
* Pyridoxal phosphate <=> Pyridoxamine phosphate. Pyridoxamine phosphate + H2O + Oxygen <=> Pyridoxal phosphate + Ammonia + Hydrogen peroxide (R00277, EC 1.4.3.5). Catalysed by pyridoxamine 5'-phosphate oxidase: pdxH.
* O-Phospho-L-serine <=> L-Cysteine. O-Phospho-L-serine + Hydrogen sulfide <=> L-Cysteine + Orthophosphate (R07274, EC 2.5.1.47). Catalysed by cysteine synthase: cysK1, JTY_3744.
* O-Phospho-L-serine <=> S-Sulfo-L-cysteine. O-Phospho-L-serine + Thiosulfate <=> S-Sulfo-L-cysteine + Orthophosphate (R12092, EC 2.8.5.1). Catalysed by S-sulfo-L-cysteine synthase (3-phospho-L-serine-dependent): cysK2 (JTY_0870).
* Tryptamine <=> Indole-3-acetaldehyde. Tryptamine + H2O + Oxygen <=> Indole-3-acetaldehyde + Ammonia + Hydrogen peroxide (R02173, EC 1.4.3.4). Catalysed by monoamine oxidase: aofH.
* Androstenedione <=> Androsta-1,4-diene-3,17-dione. Androstenedione + Acceptor <=> Androsta-1,4-diene-3,17-dione + Reduced acceptor (R09884, EC 1.3.99.4). Catalysed by 3-oxosteroid 1-dehydrogenase: JTY_3602.
* Androsta-1,4-diene-3,17-dione <=> 9alpha-Hydroxyandrosta-1,4-diene-3,17-dione. Androsta-1,4-diene-3,17-dione + 2 Reduced ferredoxin + 2 H+ + Oxygen <=> 9alpha-Hydroxyandrosta-1,4-diene-3,17-dione + 2 Oxidized ferredoxin + H2O (R09860, EC 1.14.15.30). Catalysed by 3-ketosteroid 9alpha-monooxygenase subunit A: JTY_3591; 3-ketosteroid 9alpha-monooxygenase subunit B: hmp (JTY_3637).
* 3-Hydroxy-9,10-secoandrosta-1,3,5(10)-triene-9,17-dione <=> 3,4-Dihydroxy-9,10-secoandrosta-1,3,5(10)-triene-9,17-dione. 3-Hydroxy-9,10-secoandrosta-1,3,5(10)-triene-9,17-dione + Reduced FMN + Oxygen <=> 3,4-Dihydroxy-9,10-secoandrosta-1,3,5(10)-triene-9,17-dione + FMN + H2O (R09819, EC 1.14.14.12). Catalysed by 3-hydroxy-9,10-secoandrosta-1,3,5(10)-triene-9,17-dione monooxygenase: JTY_3636; 3-hydroxy-9,10-secoandrosta-1,3,5(10)-triene-9,17-dione monooxygenase reductase component: JTY_3633.
* 3,4-Dihydroxy-9,10-secoandrosta-1,3,5(10)-triene-9,17-dione <=> 3-Hydroxy-5,9,17-trioxo-4,5:9,10-disecoandrosta-1(10),2-dien-4-oate. 3,4-Dihydroxy-9,10-secoandrosta-1,3,5(10)-triene-9,17-dione + Oxygen <=> 3-Hydroxy-5,9,17-trioxo-4,5:9,10-disecoandrosta-1(10),2-dien-4-oate (R04597, EC 1.13.11.25). Catalysed by 3,4-dihydroxy-9,10-secoandrosta-1,3,5(10)-triene-9,17-dione 4,5-dioxygenase: bphC (JTY_3634).
* 3-Hydroxy-5,9,17-trioxo-4,5:9,10-disecoandrosta-1(10),2-dien-4-oate <=> 3-[(3aS,4S,7aS)-7a-Methyl-1,5-dioxo-octahydro-1H-inden-4-yl]propanoate. 3-Hydroxy-5,9,17-trioxo-4,5:9,10-disecoandrosta-1(10),2-dien-4-oate + H2O <=> 3-[(3aS,4S,7aS)-7a-Methyl-1,5-dioxo-octahydro-1H-inden-4-yl]propanoate + (2Z,4Z)-2-Hydroxyhexa-2,4-dienoate (R09883, EC 3.7.1.17). Catalysed by 4,5:9,10-diseco-3-hydroxy-5,9,17-trioxoandrosta-1(10),2-diene-4-oate hydrolase: bphD (JTY_3635).
* 3-[(3aS,4S,7aS)-7a-Methyl-1,5-dioxo-octahydro-1H-inden-4-yl]propanoate <=> 3-[(3aS,4S,7aS)-7a-Methyl-1,5-dioxo-octahydro-1H-inden-4-yl]propanoyl-CoA. ATP + 3-[(3aS,4S,7aS)-7a-Methyl-1,5-dioxo-octahydro-1H-inden-4-yl]propanoate + CoA <=> AMP + Diphosphate + 3-[(3aS,4S,7aS)-7a-Methyl-1,5-dioxo-octahydro-1H-inden-4-yl]propanoyl-CoA (R10769, EC 6.2.1.41). Catalysed by HIP---CoA ligase: fadD3 (JTY_3626).
* Thymine <=> Thymidine. Thymidine + Orthophosphate <=> Thymine + 2-Deoxy-D-ribose 1-phosphate (R01570, EC 2.4.2.4). Catalysed by thymidine phosphorylase: deoA_1 (JTY_3340), deoA_2 (JTY_3360), deoA_3 (JTY_3380).
* dTTP <=> dTMP. dTTP + H2O <=> dTMP + Diphosphate (R11323, EC 3.6.1.9, 3.6.1.-). Catalysed by nucleoside triphosphate diphosphatase: JTY_1050; nucleoside triphosphate pyrophosphatase: JTY_3307.
* 7,8-Diaminononanoate <=> 8-Amino-7-(carboxyamino)nonanoate. 7,8-Diaminononanoate + CO2 <=> 8-Amino-7-(carboxyamino)nonanoate (R12933, EC 6.3.3.3). Catalysed by dethiobiotin synthetase: bioD.
* 3-Hydroxypimeloyl-CoA <=> 3-Oxopimeloyl-CoA. 3-Hydroxypimeloyl-CoA + NAD+ <=> 3-Oxopimeloyl-CoA + NADH + H+ (R05305, EC 1.1.1.35). Catalysed by 3-hydroxyacyl-CoA dehydrogenase / enoyl-CoA hydratase / 3-hydroxybutyryl-CoA epimerase: fadB.
* 3-Oxopimeloyl-CoA <=> Glutaryl-CoA. 3-Oxopimeloyl-CoA + CoA <=> Glutaryl-CoA + Acetyl-CoA (R05586, EC 2.3.1.16). Catalysed by acetyl-CoA acyltransferase: ltp1, fadA5, fadA6.
* Biotin <=> Biotinyl-5'-AMP. ATP + Biotin <=> Diphosphate + Biotinyl-5'-AMP (R01074, EC 6.3.4.15). Catalysed by BirA family transcriptional regulator, biotin operon repressor / biotin---[acetyl-CoA-carboxylase] ligase: birA (JTY_3304).
* Biotinyl-5'-AMP <=> Holo-[carboxylase]. Biotinyl-5'-AMP + Apo-[carboxylase] <=> AMP + Holo-[carboxylase] (R05145, EC 6.3.4.15). Catalysed by BirA family transcriptional regulator, biotin operon repressor / biotin---[acetyl-CoA-carboxylase] ligase: birA.
* Urea <=> HCO3-. Urea + 2 H2O <=> HCO3- + 2 Ammonia (R13420, EC 3.5.1.5). Catalysed by urease subunit alpha: ureC (JTY_1870); urease subunit beta: ureB (JTY_1869); urease subunit gamma: ureA (JTY_1868).
* HCO3- <=> CO2. HCO3- + H+ <=> CO2 + H2O (R10092, EC 4.2.1.1). Catalysed by carbonic anhydrase: canA (JTY_1318), JTY_3298, canB (JTY_3654).
* ADP-glucose <=> alpha-Maltose 1-phosphate. ADP-glucose + D-Glucose 1-phosphate <=> ADP + alpha-Maltose 1-phosphate (R11530, EC 2.4.1.342). Catalysed by alpha-maltose-1-phosphate synthase: JTY_1247.
* alpha-Maltose 1-phosphate <=> Amylose. alpha-Maltose 1-phosphate + Amylose(n) <=> Orthophosphate + Amylose(n+2) (R09994, EC 2.4.99.16). Catalysed by starch synthase (maltosyl-transferring): glgE (JTY_1363).
* Starch <=> Dextrin. Starch <=> Dextrin + Maltose (R02112, EC 3.2.1.1). Catalysed by maltose alpha-D-glucosyltransferase / alpha-amylase: treS (JTY_0130).
* Maltodextrin <=> Maltose. Maltodextrin + H2O <=> Maltose (R11262, EC 3.2.1.1). Catalysed by maltose alpha-D-glucosyltransferase / alpha-amylase: treS.
* Maltose <=> D-Glucose. Maltose + H2O <=> 2 D-Glucose (R00028, EC 3.2.1.20). Catalysed by alpha-glucosidase: aglA.
* Maltose <=> alpha,alpha-Trehalose (R01557, EC 5.4.99.16). Catalysed by maltose alpha-D-glucosyltransferase / alpha-amylase: treS.
* Maltose <=> D-Glucose. Amylose + n D-Glucose <=> n Maltose (R05196, EC 2.4.1.25). Catalysed by 4-alpha-glucanotransferase: malQ.
* Maltose <=> alpha-Maltose 1-phosphate. ATP + Maltose <=> ADP + alpha-Maltose 1-phosphate (R09945, EC 2.7.1.175). Catalysed by maltokinase: JTY_0131.
* 4a-Hydroxytetrahydrobiopterin <=> Dihydrobiopterin. 4a-Hydroxytetrahydrobiopterin <=> Dihydrobiopterin + H2O (R04734, EC 4.2.1.96). Catalysed by 4a-hydroxytetrahydrobiopterin dehydratase: phhB (JTY_1194), moaB1 (JTY_3130), moaB3 (JTY_3391).
* Tetrahydrobiopterin <=> 7,8-Dihydrobiopterin. Tetrahydrobiopterin + NADP+ <=> 7,8-Dihydrobiopterin + NADPH + H+ (R11765, EC 1.5.1.3). Catalysed by dihydrofolate reductase: dfrA.
* Naringenin <=> Naringenin 7-O-beta-D-glucoside. Naringenin 7-O-beta-D-glucoside + H2O <=> Naringenin + beta-D-Glucose (R13081, EC 3.2.1.21). Catalysed by beta-glucosidase: bglS.
* Tyramine <=> 4-Hydroxyphenylacetaldehyde. Tyramine + H2O + Oxygen <=> 4-Hydroxyphenylacetaldehyde + Ammonia + Hydrogen peroxide (R02382, EC 1.4.3.4). Catalysed by monoamine oxidase: aofH.
* Trehalose dimycolate <=> Mycolic acid. Trehalose dimycolate + H2O <=> Mycolic acid + Trehalose monomycolate (R13279). Catalysed by trehalose dimycolate hydrolase: cut3 (JTY_3517).
* (S)-4-Hydroxymandelonitrile <=> Dhurrin. Dhurrin + H2O <=> (S)-4-Hydroxymandelonitrile + beta-D-Glucose (R10035, EC 3.2.1.21). Catalysed by beta-glucosidase: bglS.
* Sphinganine <=> Dihydroceramide. Dihydroceramide + H2O <=> Fatty acid + Sphinganine (R06518, EC 3.5.1.23). Catalysed by neutral ceramidase: JTY_0688.
* Phytosphingosine <=> Phytoceramide. Phytoceramide + H2O <=> Fatty acid + Phytosphingosine (R06528, EC 3.5.1.23). Catalysed by neutral ceramidase: JTY_0688.
* N-Acylsphingosine <=> Sphingomyelin. Sphingomyelin + H2O <=> N-Acylsphingosine + Choline phosphate (R02541, EC 3.1.4.12). Catalysed by sphingomyelin phosphodiesterase: JTY_0910.
* Reduced FMN <=> Dimethylbenzimidazole. Reduced FMN + Oxygen <=> Dimethylbenzimidazole + D-Erythrose 4-phosphate + H2O (R09083, EC 1.13.11.79). Catalysed by 5,6-dimethylbenzimidazole synthase: JTY_0316.
* S-(Hydroxymethyl)glutathione <=> S-Formylglutathione. S-(Hydroxymethyl)glutathione + NAD+ <=> S-Formylglutathione + NADH + H+ (R06983, EC 1.1.1.284). Catalysed by S-(hydroxymethyl)glutathione dehydrogenase / alcohol dehydrogenase: adhB.
* Molybdoenzyme molybdenum cofactor <=> Guanylyl molybdenum cofactor. Molybdoenzyme molybdenum cofactor + GTP <=> Guanylyl molybdenum cofactor + Diphosphate (R11581, EC 2.7.7.77). Catalysed by molybdenum cofactor guanylyltransferase: mobA (JTY_2467).
* Molybdoenzyme molybdenum cofactor <=> Cytidylyl molybdenum cofactor. Molybdoenzyme molybdenum cofactor + CTP <=> Cytidylyl molybdenum cofactor + Diphosphate (R11582, EC 2.7.7.76). Catalysed by molybdenum cofactor cytidylyltransferase: JTY_0354, JTY_0379.
* Dopamine <=> 3,4-Dihydroxyphenylacetaldehyde. Dopamine + H2O + Oxygen <=> 3,4-Dihydroxyphenylacetaldehyde + Ammonia + Hydrogen peroxide (R04300, EC 1.4.3.4). Catalysed by monoamine oxidase: aofH.
* Dopamine <=> 3-Methoxytyramine. S-Adenosyl-L-methionine + Dopamine <=> S-Adenosyl-L-homocysteine + 3-Methoxytyramine (R04301, EC 2.1.1.6). Catalysed by catechol O-methyltransferase: JTY_1716.
* 3-Methoxytyramine <=> 3-Methoxy-4-hydroxyphenylacetaldehyde. 3-Methoxytyramine + H2O + Oxygen <=> 3-Methoxy-4-hydroxyphenylacetaldehyde + Hydrogen peroxide + Ammonia (R04890, EC 1.4.3.4). Catalysed by monoamine oxidase: aofH.
* Homovanillate <=> 3,4-Dihydroxyphenylacetate. S-Adenosyl-L-methionine + 3,4-Dihydroxyphenylacetate <=> S-Adenosyl-L-homocysteine + Homovanillate (R03304, EC 2.1.1.6). Catalysed by catechol O-methyltransferase: JTY_1716.
* 5-Oxoproline <=> L-Glutamate. ATP + 5-Oxoproline + 2 H2O <=> ADP + Orthophosphate + L-Glutamate (R00251, EC 3.5.2.9). Catalysed by 5-oxoprolinase (ATP-hydrolysing): oplA (JTY_0273).
* Propanoate <=> Propanoyl phosphate. ATP + Propanoate <=> ADP + Propanoyl phosphate (R01353, EC 2.7.2.1). Catalysed by acetate kinase: ackA.
* D-Tagatose 6-phosphate <=> D-Tagatose 1,6-bisphosphate. D-Tagatose 6-phosphate + ATP <=> D-Tagatose 1,6-bisphosphate + ADP (R03236, EC 2.7.1.11). Catalysed by 6-phosphofructokinase 2: pfkB; ATP-dependent phosphofructokinase / diphosphate-dependent phosphofructokinase: pfkA.
* D-Tagatose 6-phosphate <=> D-Tagatose 1,6-bisphosphate. CTP + D-Tagatose 6-phosphate <=> CDP + D-Tagatose 1,6-bisphosphate (R03237, EC 2.7.1.11). Catalysed by 6-phosphofructokinase 2: pfkB.
* D-Tagatose 6-phosphate <=> D-Tagatose 1,6-bisphosphate. UTP + D-Tagatose 6-phosphate <=> UDP + D-Tagatose 1,6-bisphosphate (R03238, EC 2.7.1.11). Catalysed by 6-phosphofructokinase 2: pfkB.
* D-Tagatose 6-phosphate <=> D-Tagatose 1,6-bisphosphate. ITP + D-Tagatose 6-phosphate <=> IDP + D-Tagatose 1,6-bisphosphate (R03239, EC 2.7.1.11). Catalysed by 6-phosphofructokinase 2: pfkB.
* myo-Inositol 4-phosphate <=> myo-Inositol. myo-Inositol 4-phosphate + H2O <=> myo-Inositol + Orthophosphate (R01186, EC 3.1.3.25). Catalysed by myo-inositol-1(or 4)-monophosphatase: impA, suhB.
* 4-Aminobutyraldehyde <=> 4-Aminobutanoate. 4-Aminobutyraldehyde + NADP+ + H2O <=> 4-Aminobutanoate + NADPH + H+ (R01986, EC 1.2.1.3). Catalysed by aldehyde dehydrogenase (NAD+): JTY_0153, JTY_0228, aldA.
* 4-Aminobutyraldehyde <=> 4-Aminobutanoate. 4-Aminobutyraldehyde + NAD+ + H2O <=> 4-Aminobutanoate + NADH + H+ (R02549, EC 1.2.1.3). Catalysed by aldehyde dehydrogenase (NAD+): JTY_0153, JTY_0228, aldA.
* L-Noradrenaline <=> 3,4-Dihydroxymandelaldehyde. L-Noradrenaline + H2O + Oxygen <=> 3,4-Dihydroxymandelaldehyde + Ammonia + Hydrogen peroxide (R02532, EC 1.4.3.4). Catalysed by monoamine oxidase: aofH.
* 3,4-Dihydroxymandelaldehyde <=> L-Adrenaline. L-Adrenaline + H2O + Oxygen <=> 3,4-Dihydroxymandelaldehyde + Methylamine + Hydrogen peroxide (R02919, EC 1.4.3.4). Catalysed by monoamine oxidase: aofH.
* L-Adrenaline <=> L-Metanephrine. S-Adenosyl-L-methionine + L-Adrenaline <=> S-Adenosyl-L-homocysteine + L-Metanephrine (R02920, EC 2.1.1.6). Catalysed by catechol O-methyltransferase: JTY_1716.
* L-Metanephrine <=> 3-Methoxy-4-hydroxyphenylglycolaldehyde. L-Metanephrine + H2O + Oxygen <=> 3-Methoxy-4-hydroxyphenylglycolaldehyde + Hydrogen peroxide + Methylamine (R04894, EC 1.4.3.4). Catalysed by monoamine oxidase: aofH.
* 3,4-Dihydroxymandelaldehyde <=> 3,4-Dihydroxyphenylethyleneglycol. 3,4-Dihydroxyphenylethyleneglycol + NAD+ <=> 3,4-Dihydroxymandelaldehyde + NADH + H+ (R04880, EC 1.1.1.1). Catalysed by alcohol dehydrogenase: adh; S-(hydroxymethyl)glutathione dehydrogenase / alcohol dehydrogenase: adhB; alcohol dehydrogenase, propanol-preferring: adhA.
* 3,4-Dihydroxyphenylethyleneglycol <=> 3-Methoxy-4-hydroxyphenylethyleneglycol. S-Adenosyl-L-methionine + 3,4-Dihydroxyphenylethyleneglycol <=> S-Adenosyl-L-homocysteine + 3-Methoxy-4-hydroxyphenylethyleneglycol (R04881, EC 2.1.1.6). Catalysed by catechol O-methyltransferase: JTY_1716.
* 3,4-Dihydroxymandelate <=> 3-Methoxy-4-hydroxymandelate. S-Adenosyl-L-methionine + 3,4-Dihydroxymandelate <=> S-Adenosyl-L-homocysteine + 3-Methoxy-4-hydroxymandelate (R04887, EC 2.1.1.6). Catalysed by catechol O-methyltransferase: JTY_1716.
* L-Noradrenaline <=> L-Normetanephrine. S-Adenosyl-L-methionine + L-Noradrenaline <=> S-Adenosyl-L-homocysteine + L-Normetanephrine (R02534, EC 2.1.1.6). Catalysed by catechol O-methyltransferase: JTY_1716.
* L-Normetanephrine <=> 3-Methoxy-4-hydroxyphenylglycolaldehyde. L-Normetanephrine + H2O + Oxygen <=> 3-Methoxy-4-hydroxyphenylglycolaldehyde + Ammonia + Hydrogen peroxide (R04893, EC 1.4.3.4). Catalysed by monoamine oxidase: aofH.
* L-Glutamate 5-semialdehyde <=> L-Glutamate. L-Glutamate 5-semialdehyde + NAD+ + H2O <=> L-Glutamate + NADH + H+ (R00245, EC 1.2.1.88). Catalysed by 1-pyrroline-5-carboxylate dehydrogenase: rocA.
* 3'-Phosphoadenylyl sulfate <=> Adenylyl sulfate. 3'-Phosphoadenylyl sulfate + H2O <=> Adenylyl sulfate + Orthophosphate (R00508, EC 3.1.3.7). Catalysed by 3'(2'), 5'-bisphosphate nucleotidase: cysQ (JTY_2142); bifunctional oligoribonuclease and PAP phosphatase NrnA: JTY_2852.
* UDP-L-arabinose <=> UDP-L-arabinofuranose (R09009, EC 5.4.99.9). Catalysed by UDP-galactopyranose mutase: glf.
* sn-Glycerol 3-phosphate <=> Glycerol. sn-Glycerol 3-phosphate + H2O <=> Glycerol + Orthophosphate (R00841, EC 3.1.3.21). Catalysed by glycerol-1-phosphatase: JTY_1705.
